Histidine metabolism in Pyrococcus furiosus (strain ATCC 43587 / DSM 3638 / JCM 8422 / Vc1)
Subsystem of Path2Models BMID000000141276, a genome-scale metabolic model of Pyrococcus furiosus (strain ATCC 43587 / DSM 3638 / JCM 8422 / Vc1). It holds 9 reactions and 10 genes.
The model assigns no subsystems; reactions are grouped by the KEGG pathway of their KEGG reaction, so a group may be only a fragment of its pathway. Arrows are two-way because the pipeline did not curate directions.

1. 1-(5-phospho-D-ribosyl)-ATP:diphosphate phospho-alpha-D-ribosyl-transferase, EC 2.4.2.17
   ATP + 5-phosphoribosyl diphosphate <=> diphosphate(3-) + 1-(5-phospho-D-ribosyl)-ATP  (intracellular)
   Genes: PF_RS08360 or hisG
   KEGG R01071

2. Phosphoribosyl-ATP pyrophosphohydrolase, EC 3.6.1.31
   H(+) + diphosphate(3-) + 1-(5-phosphoribosyl)-5'-AMP <=> 1-(5-phospho-D-ribosyl)-ATP + H2O  (intracellular)
   Genes: hisIE
   KEGG R04035

3. 5-Amino-2-oxopentanoate:2-oxoglutarate aminotransferase, EC 2.6.1.9
   3-(imidazol-4-yl)-2-oxopropyl phosphate(2-) + L-glutamate <=> L-histidinol phosphate(1-) + 2-oxoglutarate  (intracellular)
   Genes: PF_RS01485 or hisC
   KEGG R03243

4. D-erythro-1-(Imidazol-4-yl)glycerol 3-phosphate hydro-lyase, EC 4.2.1.19
   3-(imidazol-4-yl)-2-oxopropyl phosphate(2-) + H2O <=> D-erythro-1-(imidazol-4-yl)glycerol 3-phosphate(2-)  (intracellular)
   Genes: hisB
   KEGG R03457

5. R04558, EC 2.4.2.-, 4.1.3.-
   H(+) + D-erythro-1-(imidazol-4-yl)glycerol 3-phosphate(2-) + 5-amino-1-(5-phospho-D-ribosyl)imidazole-4-carboxamide(2-) + L-glutamate <=> 5-[(5-phospho-1-deoxy-D-ribulos-1-ylimino)methylamino]-1-(5-phospho-D-ribosyl)imidazole-4-carboxamide + L-glutamine zwitterion  (intracellular)
   Genes: hisF or hisH
   KEGG R04558

6. N-(5'-Phospho-D-ribosylformimino)-5-amino-1- (5''-phospho-D-ribosyl)-4-imidazolecarboxamide ketol-isomerase, EC 5.3.1.16
   1-(5-phospho-D-ribosyl)-5-[(5-phospho-D-ribosylamino)methylideneamino]imidazole-4-carboxamide(4-) <=> 5-[(5-phospho-1-deoxy-D-ribulos-1-ylimino)methylamino]-1-(5-phospho-D-ribosyl)imidazole-4-carboxamide  (intracellular)
   Genes: hisA
   KEGG R04640

7. 1-(5-phospho-D-ribosyl)-AMP 1,6-hydrolase, EC 3.5.4.19
   1-(5-phospho-D-ribosyl)-5-[(5-phospho-D-ribosylamino)methylideneamino]imidazole-4-carboxamide(4-) <=> 1-(5-phosphoribosyl)-5'-AMP + H2O  (intracellular)
   Genes: hisIE
   KEGG R04037

8. L-histidinal:NAD+ oxidoreductase, EC 1.1.1.23
   H2O + L-histidinal + NAD(+) <=> 2 H(+) + NADH(2-) + L-histidine zwitterion  (intracellular)
   Genes: hisD
   KEGG R01163

9. L-Histidinol:NAD+ oxidoreductase, EC 1.1.1.23
   H(+) + NADH(2-) + L-histidinal <=> L-histidinol(1+) + NAD(+)  (intracellular)
   Genes: hisD
   KEGG R03012

Genes: PF_RS08360, hisG, hisD, PF_RS01485, hisC, hisB, hisA, hisIE, hisF, hisH